Glutathione metabolism in Enterococcus faecium 504
Subsystem of Enterococcus faecium 504 (maitevs/proyecto_redes), a genome-scale metabolic model of Enterococcus faecium 504. It holds 5 reactions and 8 genes.
The model file names no subsystems; reactions are grouped by the subsystem or pathway that their identifiers have in BiGG, VMH, KEGG or MetaCyc, so a group may be only a fragment of its pathway.

- 2 Reduced glutathione + Hydrogen peroxide => Oxidized glutathione + 2 H2O in the cytosol. Glutathione Peroxidase, encoded by (HMPREF1347_RS15535 or WP_002319321.1) or (WP_002319321.1 or HMPREF1347_RS15535).
- 2 Reduced glutathione + NADP+ <=> Oxidized glutathione + H+ + NADPH in the cytosol. Glutathione disulfide reductase, encoded by WP_002375635.1 or HMPREF1347_RS06715.
- 15S-hydroperoxy-eicosatetraenoate + 2 Reduced glutathione <=> Oxidized glutathione + H2O + 15S-Hydroxy-5Z,8Z,11Z,13E-Eicosatetraenoate in the cytosol. Glutathione: 15-HPETE oxidoreductase, encoded by WP_002319321.1 or HMPREF1347_RS15535.
- N1,N8-Bis(glutathionyl)spermidine + Hydroperoxide <=> H2O + ROH + Trypanothione disulfide in the cytosol. Trypanothione:hydroperoxide oxidoreductase, encoded by WP_002307605.1 or ahpC.
- NADP+ + CoA + Reduced glutathione <=> NADPH + CoA-glutathione + H+ in the cytosol. Glutathione:NADP+ oxidoreductase (CoA-acylating), encoded by WP_002319535.1 or HMPREF1347_RS09520.

Genes: HMPREF1347_RS15535, WP_002319321.1, WP_002375635.1, HMPREF1347_RS06715, WP_002307605.1, ahpC, WP_002319535.1, HMPREF1347_RS09520